Model Exported from COBRA Toolbox (emilpaulitz/PCM): MetaCyc:L-arginine biosynthesis I (via L-ornithine)
Organism: an organism or community that the file does not name
6 reactions and 5 genes.

1. CBP synthase, EC 6.3.5.5
   H2O, water + 2 Adenosine 5-triphosphate + Glutamine + Bicarbonate + 3.20553 prot_G00019 + 1.25706 prot_G00924 => 2 Adenosine 5-diphosphate + Orthophosphate + Glutamate + 2 H+, proton + Carbamoyl phosphate  (chloroplast)
   Genes: ATTaz_0_1G36220 and ATTaz_0_3G36810
   Rhea 18633, 18634; KEGG R00575; MetaNetX MNXR96485

2. 2-(Nomega-L-arginino)succinate arginine-lyase (fumarate-forming) (reversible), EC 4.3.2.1
   L-Arginine + 2 H+, proton + Fumarate + 0.00456731 prot_G01317 => N-(L-Arginino)succinate  (chloroplast)
   Genes: ATTaz_0_5G19230
   Rhea 24020, 24021; KEGG R01086; MetaNetX MNXR138059

3. 2-(Nomega-L-arginino)succinate arginine-lyase (fumarate-forming), EC 4.3.2.1
   N-(L-Arginino)succinate + 0.00456731 prot_G01317 => L-Arginine + 2 H+, proton + Fumarate  (chloroplast)
   Genes: ATTaz_0_5G19230
   Rhea 24020, 24021; KEGG R01086; MetaNetX MNXR138059

4. Carbamoyl-phosphate:L-ornithine carbamoyltransferase, EC 2.1.3.3
   L-Ornithine + Carbamoyl phosphate + 0.0126741 prot_G00000 => Orthophosphate + L-Citrulline  (chloroplast)
   Genes: ATTaz_0_1G66580
   Rhea 19513, 19514; KEGG R01398; MetaNetX MNXR102137

5. Carbamoyl-phosphate:L-ornithine carbamoyltransferase (reversible), EC 2.1.3.3
   Orthophosphate + L-Citrulline + 0.105617 prot_G00000 => L-Ornithine + Carbamoyl phosphate  (chloroplast)
   Genes: ATTaz_0_1G66580
   Rhea 19513, 19514; KEGG R01398; MetaNetX MNXR102137

6. L-Citrulline:L-aspartate ligase (AMP-forming), EC 6.3.4.5
   Adenosine 5-triphosphate + Aspartate + L-Citrulline + 0.723137 prot_G01126 => Adenosine 5-monophosphate + Diphosphate, Pyrophosphate + N-(L-Arginino)succinate  (chloroplast)
   Genes: ATTaz_0_4G31920
   Rhea 10932, 10933; KEGG R01954; MetaNetX MNXR138060